One subsystem of Lreu_mlc3 (Lactobacillus_reuteri_MM41A_GEM), a genome-scale metabolic model of Limosilactobacillus reuteri: 25 reactions and 11 genes.
The model file names no subsystems; reactions are grouped by the subsystem or pathway that their identifiers have in BiGG, VMH, KEGG or MetaCyc, so a group may be only a fragment of its pathway.

reaction | equation | compartment | EC | gene rule | PMID
Acyl-(acyl carrier protein):phosphate acyltransferase (C12:0) | Dodecanoyl-ACP (n-C12:0ACP) + H+ + Phosphate -> Acyl carrier protein + Dodecanoly-phosphate (n-C12:0) | cytosol | - | b1094_missing and ECM_RS0108340 | -
Acyl-(acyl carrier protein):phosphate acyltransferase (C14:0) | H+ + Myristoyl-ACP (n-C14:0ACP) + Phosphate -> Acyl carrier protein + Tetradecanoyl-phosphate (n-C14:0) | cytosol | - | b1094_missing and ECM_RS0108340 | -
Acyl-(acyl carrier protein):phosphate acyltransferase (C14:1) | H+ + Phosphate + Cis-tetradec-7-enoyl-[acyl-carrier protein] (n-C14:1) -> Acyl carrier protein + Tetradecanoyl-phosphate (n-C14:1) | cytosol | - | b1094_missing and ECM_RS0108340 | -
Acyl-(acyl carrier protein):phosphate acyltransferase (C16:0) | H+ + Palmitoyl-ACP (n-C16:0ACP) + Phosphate -> Acyl carrier protein + Hexadecanoyl-phosphate (n-C16:0) | cytosol | - | b1094_missing and ECM_RS0108340 | -
Acyl-(acyl carrier protein):phosphate acyltransferase (C16:1) | H+ + Hexadecanoyl acyl carrier protein + Phosphate -> Acyl carrier protein + Hexadecanoyl-phosphate (n-C16:1) | cytosol | - | b1094_missing and ECM_RS0108340 | -
Acyl-(acyl carrier protein):phosphate acyltransferase (C18:0) | H+ + Octadecanoyl-ACP (n-C18:0ACP) + Phosphate -> Acyl carrier protein + Octadecanoyl-phosphate (n-C18:0) | cytosol | - | b1094_missing and ECM_RS0108340 | -
Acyl-(acyl carrier protein):phosphate acyltransferase (C18:1) | H+ + Cis Octadec 2 enoyl acyl carrier protein + Phosphate -> Acyl carrier protein + Octadecanoyl-phosphate (n-C18:1) | cytosol | - | b1094_missing and ECM_RS0108340 | -
Aldose reductase (acetol) | Acetol cytosol + H+ + NADH -> (R)-Propane-1,2-diol + NAD+ | cytosol | - | ECM_RS0104845 | -
Cyclopropane fatty acid synthase (Phosphatidylethanolamine, n-C16:0) | 2 S-Adenosyl-L-methionine + Phosphatidylethanolamine (dihexadec-9enoyl, n-C16:1) -> 2 S-Adenosyl-L-homocysteine + Cyclopropane phosphatidylethanolamine (dihexadec-9,10-cyclo-anoyl, n-C16:0 cyclo) + 2 H+ | cytosol | 2.1.1.79 | ECM_RS0102360 | -
Cyclopropane fatty acid synthase (Phosphatidylglycerol, n-C16:0) | 2 S-Adenosyl-L-methionine + Phosphatidylglycerol (dihexadec-9-enoyl, n-C16:1) -> 2 S-Adenosyl-L-homocysteine + Cyclopropane phosphatidylglycerol (dihexadec-9,10-cyclo-anoyl, n-C16:0 cyclo) + 2 H+ | cytosol | 2.1.1.79 | ECM_RS0102360 | -
Cyclopropane fatty acid synthase (Phosphatidylethanolamine, n-C18:0) | 2 S-Adenosyl-L-methionine + Phosphatidylethanolamine (dioctadec-11-enoyl, n-C18:1) -> 2 S-Adenosyl-L-homocysteine + Cyclopropane phosphatidylethanolamine (dioctadec-11,12-cyclo-anoyl, n-C18:0 cyclo) + 2 H+ | cytosol | 2.1.1.79 | ECM_RS0102360 | -
Cyclopropane fatty acid synthase (Phosphatidylglycerol, n-C18:0) | 2 S-Adenosyl-L-methionine + Phosphatidylglycerol (dioctadec-11-enoyl, n-C18:1) -> 2 S-Adenosyl-L-homocysteine + Cyclopropane phosphatidylglycerol (dioctadec-11,12-cyclo-anoyl, n-C18:0 cyclo) + 2 H+ | cytosol | 2.1.1.79 | ECM_RS0102360 | -
CDP-diacylglycerol synthetase (n-C12:0) | CTP + H+ + 1,2-didodecanoyl-sn-glycerol 3-phosphate -> CDP-1,2-didodecanoylglycerol + Diphosphate | cytosol | 2.7.7.41 | ECM_RS0104015 | -
CDP-diacylglycerol synthetase (n-C14:0) | CTP + H+ + 1,2-ditetradecanoyl-sn-glycerol 3-phosphate -> CDP-1,2-ditetradecanoylglycerol + Diphosphate | cytosol | 2.7.7.41 | ECM_RS0104015 | -
CDP-diacylglycerol synthetase (n-C14:1) | CTP + H+ + 1,2-ditetradec-7-enoyl-sn-glycerol 3-phosphate -> CDP-1,2-ditetradec-7-enoylglycerol + Diphosphate | cytosol | 2.7.7.41 | ECM_RS0104015 | -
CDP-diacylglycerol synthetase (n-C16:0) | CTP + H+ + 1,2-dihexadecanoyl-sn-glycerol 3-phosphate -> CDP-1,2-dihexadecanoylglycerol + Diphosphate | cytosol | 2.7.7.41 | ECM_RS0104015 | -
CDP-diacylglycerol synthetase (n-C16:1) | CTP + H+ + 1,2-dihexadec-9-enoyl-sn-glycerol 3-phosphate -> CDP-1,2-dihexadec-9-enoylglycerol + Diphosphate | cytosol | 2.7.7.41 | ECM_RS0104015 | -
CDP-diacylglycerol synthetase (n-C18:0) | CTP + H+ + 1,2-dioctadecanoyl-sn-glycerol 3-phosphate -> CDP-1,2-dioctadecanoylglycerol + Diphosphate | cytosol | 2.7.7.41 | ECM_RS0104015 | -
CDP-diacylglycerol synthetase (n-C18:1) | CTP + H+ + 1,2-dioctadec-11-enoyl-sn-glycerol 3-phosphate -> CDP-1,2-dioctadec-11-enoylglycerol + Diphosphate | cytosol | 2.7.7.41 | ECM_RS0104015 | -
Glycerol 3 phosphate dehydrogenase  NAD | Dihydroxyacetone phosphate + H+ + NADH <-> Glycerol 3-phosphate + NAD+ | cytosol | 1.1.1.8, 1.1.1.94 | ECM_RS0106185 | -
Glycerophosphodiester phosphodiesterase (Glycerophosphocholine) | Sn-Glycero-3-phosphocholine + H2O -> Choline + Glycerol 3-phosphate + H+ | cytosol | 3.1.4.2, 3.1.4.46 | (ECM_RS0105935 or LLMG_RS00415_missing) or (lp_2344_missing or lp_1328_missing or ECM_RS0105935 or lp_1578_missing) | -
Glycerophosphodiester phosphodiesterase (Glycerophosphoethanolamine) | Sn-Glycero-3-phosphoethanolamine + H2O -> Ethanolamine + Glycerol 3-phosphate + H+ | cytosol | 3.1.4.2, 3.1.4.46 | (ECM_RS0105935 or LLMG_RS00415_missing) or (lp_2344_missing or lp_1328_missing or ECM_RS0105935 or lp_1578_missing) | -
Glycerophosphodiester phosphodiesterase (Glycerophosphoserine) | Glycerophosphoserine + H2O -> Glycerol 3-phosphate + H+ + L-Serine | cytosol | 3.1.4.46 | (ECM_RS0105935 or LLMG_RS00415_missing) or (lp_2344_missing or lp_1328_missing or ECM_RS0105935 or lp_1578_missing) | -
Glycerophosphodiester phosphodiesterase (Glycerophosphoglycerol) | Glycerophosphoglycerol + H2O -> Glycerol 3-phosphate + Glycerol + H+ | cytosol | 3.1.4.46 | (ECM_RS0105935 or LLMG_RS00415_missing) or (lp_2344_missing or lp_1328_missing or ECM_RS0105935 or lp_1578_missing) | -
Glycerophosphodiester phosphodiesterase (Glycerophosphoinositol) | Sn-Glycero-3-phospho-1-inositol + H2O -> Glycerol 3-phosphate + H+ + Myo-Inositol | cytosol | 3.1.4.44 | (ECM_RS0105935 or LLMG_RS00415_missing) or (lp_2344_missing or lp_1328_missing or ECM_RS0105935 or lp_1578_missing) | -

Genes: b1094_missing, ECM_RS0108340, ECM_RS0104845, ECM_RS0102360, ECM_RS0104015, ECM_RS0106185, ECM_RS0105935, LLMG_RS00415_missing, lp_2344_missing, lp_1328_missing, lp_1578_missing

Subsystem: Glycerophospholipid metabolism